D-Glutamine and D-glutamate metabolism in Succinatimonas sp. CAG:777
Subsystem of 1262974.0 (lanl/friendlyNets), a genome-scale metabolic model of Succinatimonas sp. CAG:777. It holds 3 reactions and 3 genes.
The model file names no subsystems; reactions are grouped by the subsystem or pathway that their identifiers have in BiGG, VMH, KEGG or MetaCyc, so a group may be only a fragment of its pathway.

- ATP + L-Alanine + UDP-MurNAc → UDP-N-acetylmuramoyl-L-alanine + ADP + Phosphate + H+ in the cytosol. UDP-N-acetylmuramate:L-alanine ligase (ADP-forming) (EC 6.3.2.8), encoded by CCX90387.1.
- D-Glutamate + ATP + UDP-N-acetylmuramoyl-L-alanine → ADP + Phosphate + H+ + UDP-N-acetylmuramoyl-L-alanyl-D-glutamate in the cytosol. UDP-N-acetylmuramoyl-L-alanine:D-glutamate ligase(ADP-forming) (EC 6.3.2.9), encoded by CCX90383.1.
- L-Glutamate ⇌ D-Glutamate in the cytosol. glutamate racemase (EC 5.1.1.3), encoded by CCX92383.1.

Genes: CCX90387.1, CCX90383.1, CCX92383.1